Fructose and mannose metabolism in Pseudomonas stutzeri CCUG 29243
Subsystem of AGORA2 Pseudomonas stutzeri CCUG 29243, a genome-scale metabolic model of Pseudomonas stutzeri CCUG 29243, version 2.01. It holds 7 reactions and 7 genes.
Reactions are grouped by the subsystem they have in other AGORA2 strains.

1. D-Fructose 1-Phosphate D-Glyceraldehyde-3-Phosphate-Lyase (FBA2), EC 4.1.2.13
   D-Fructose 1-phosphate <-> Dihydroxyacetone phosphate + D-Glyceraldehyde  (cytoplasm)
   Genes: A458_RS23475

2. Mannose-1-Phosphate Guanylyltransferase (GDP) (MAN1PT2), EC 2.7.7.22
   GDP + H+ + D-Mannose 1-phosphate -> GDP-alpha-D-mannose(2-) + phosphate  (cytoplasm)
   Genes: A458_RS37710 or A458_RS24155

3. D-mannitol dehydrogenase (MANAD_D), EC 1.1.1.67, 1.1.1.11
   D-Mannitol + NAD+ <-> D-Fructose + H+ + NADH  (cytoplasm)
   Genes: A458_RS31550

4. Hexokinase (D-Fructose:ATP) (HEX7), EC 2.7.1.1, 2.7.1.4
   ATP + D-Fructose -> ADP + D-Fructose 6-phosphate + H+  (cytoplasm)
   Genes: A458_RS31580

5. D-Fructose-6-phosphate D-erythrose-4-phosphate-lyase (F6PE4PL), EC 4.1.2.22
   D-Fructose 6-phosphate + phosphate -> Acetyl phosphate + D-Erythrose 4-phosphate + H2O  (cytoplasm)
   Genes: A458_RS29890

6. Mannose-6-Phosphate Isomerase (MAN6PI), EC 5.3.1.8
   D-Mannose 6-phosphate <-> D-Fructose 6-phosphate  (cytoplasm)
   Genes: A458_RS37710 or A458_RS24155

7. Phosphomannomutase (PMANM), EC 5.4.2.8
   D-Mannose 1-phosphate <-> D-Mannose 6-phosphate  (cytoplasm)
   Genes: A458_RS40870